One subsystem of P3_G1 (Mvgnu/glyclact), a genome-scale metabolic model of an organism or community that the file does not name: 37 reactions and 46 genes.
The model file names no subsystems; reactions are grouped by the subsystem or pathway that their identifiers have in BiGG, VMH, KEGG or MetaCyc, so a group may be only a fragment of its pathway.

1. Murein D,D-endopeptidase (murein3px4p) (periplasm)
   H2O + Two disacharide linked murein units, tripeptide crosslinked tetrapeptide (A2pm->D-ala) (middle of chain) → Two linked disacharide tetrapeptide and tripeptide murein units (uncrosslinked, middle of chain)  (periplasm)
   Genes: GNFGEFAM_00485 or GNFGEFAM_01131 or GNFGEFAM_02083 or GNFGEFAM_02537 or GNFGEFAM_02749 or GNFGEFAM_02860 or GNFGEFAM_02898

2. Murein lytic transglycosylase (murein4p3p) (periplasm)
   Two linked disacharide tetrapeptide and tripeptide murein units (uncrosslinked, middle of chain) → N-Acetyl-D-glucosamine(anhydrous)N-Acetylmuramyl-tripeptide + N-Acetyl-D-glucosamine(anhydrous)N-Acetylmuramyl-tetrapeptide  (periplasm)
   Genes: GNFGEFAM_00011 or GNFGEFAM_00103 or GNFGEFAM_00221 or GNFGEFAM_00925 or GNFGEFAM_01797 or GNFGEFAM_02000 or GNFGEFAM_02610 or GNFGEFAM_03417

3. N-Acetyl-D-glucosamine(anhydrous)N-Acetylmuramyl-tripeptide amidase (periplasm)
   N-Acetyl-D-glucosamine(anhydrous)N-Acetylmuramyl-tripeptide + H2O → L-alanine-D-glutamate-meso-2,6-diaminoheptanedioate + N-Acetyl-D-glucosamine(anhydrous)N-Acetylmuramic acid  (periplasm)
   Genes: GNFGEFAM_00107 or GNFGEFAM_00730 or GNFGEFAM_01587 or GNFGEFAM_03506

4. Tripeptide (LalaDgluMdap) transport via ABC system (periplasm)
   L-alanine-D-glutamate-meso-2,6-diaminoheptanedioate [periplasm] + ATP [cytosol] + H2O [cytosol] → L-alanine-D-glutamate-meso-2,6-diaminoheptanedioate [cytosol] + ADP [cytosol] + H+ [cytosol] + Phosphate [cytosol]
   Genes: GNFGEFAM_01417 or (GNFGEFAM_02855 and GNFGEFAM_02856 and GNFGEFAM_02857 and GNFGEFAM_02858) or (GNFGEFAM_01511 and GNFGEFAM_02711 and GNFGEFAM_02712 and GNFGEFAM_02713 and GNFGEFAM_02714) or (GNFGEFAM_02710 and GNFGEFAM_02711 and GNFGEFAM_02712 and GNFGEFAM_02713 and GNFGEFAM_02714)

5. L-alanyl-gamma-D-glutamyl-meso-diaminopimelate hydrolase
   L-alanine-D-glutamate-meso-2,6-diaminoheptanedioate + H2O → Meso-2,6-Diaminoheptanedioate + L-alanine-D-glutamate  (cytosol)
   Genes: GNFGEFAM_01512

6. L-alanyl-gamma-glutamate epimerase, EC 5.1.1.20
   L-alanine-D-glutamate ⇌ L-alanine-L-glutamate  (cytosol)
   Genes: GNFGEFAM_01513

7. L-alanyl-gamma-L-glutamate peptidase, EC 3.4.13.18
   L-alanine-L-glutamate + H2O → L-Alanine + L-Glutamate  (cytosol)
   Genes: GNFGEFAM_02019 or GNFGEFAM_03479

8. UDP-N-acetylmuramate:L-alanyl-gamma-D-glutamyl-meso-diaminopimelate ligase
   L-alanine-D-glutamate-meso-2,6-diaminoheptanedioate + ATP + UDP-N-acetylmuramate → ADP + H+ + Phosphate + UDP-N-acetylmuramoyl-L-alanyl-D-gamma-glutamyl-meso-2,6-diaminopimelate  (cytosol)
   Genes: GNFGEFAM_01659

9. GlcNAc-anhMurNAc transport in via proton symport (periplasm)
   N-Acetyl-D-glucosamine(anhydrous)N-Acetylmuramic acid [periplasm] + H+ [periplasm] → N-Acetyl-D-glucosamine(anhydrous)N-Acetylmuramic acid [cytosol] + H+ [cytosol]
   Genes: GNFGEFAM_02149

10. N-Acetyl-D-glucosamine(anhydrous)N-Acetylmuramyl beta -1,4-N-acetylglucosaminidase
   N-Acetyl-D-glucosamine(anhydrous)N-Acetylmuramic acid + H2O → N-Acetyl-D-glucosamine + 1,6-anhydrous-N-Acetylmuramate  (cytosol)
   Genes: GNFGEFAM_00935

11. N-acetylglucosamine kinase, EC 2.7.1.59
   N-Acetyl-D-glucosamine + ATP → N-Acetyl-D-glucosamine 6-phosphate + ADP + H+  (cytosol)
   Genes: GNFGEFAM_00948

12. 1,6-anhydrous-N-Acetylmuramate kinase
   1,6-anhydrous-N-Acetylmuramate + ATP + H2O → N-acetylmuramate 6-phosphate + ADP + H+  (cytosol)
   Genes: GNFGEFAM_01147

13. GlcNAc-anhMurNAc tripeptide transport in via proton symport (periplasm)
   N-Acetyl-D-glucosamine(anhydrous)N-Acetylmuramyl-tripeptide [periplasm] + H+ [periplasm] → N-Acetyl-D-glucosamine(anhydrous)N-Acetylmuramyl-tripeptide [cytosol] + H+ [cytosol]
   Genes: GNFGEFAM_02149

14. N-Acetyl-D-glucosamine(anhydrous)N-Acetylmuramyl-tripeptide amidase
   N-Acetyl-D-glucosamine(anhydrous)N-Acetylmuramyl-tripeptide + H2O → L-alanine-D-glutamate-meso-2,6-diaminoheptanedioate + N-Acetyl-D-glucosamine(anhydrous)N-Acetylmuramic acid  (cytosol)
   Genes: GNFGEFAM_01906

15. N-Acetyl-D-glucosamine(anhydrous)N-Acetylmuramyl-tripeptide beta -1,4-N-acetylglucosaminidase
   N-Acetyl-D-glucosamine(anhydrous)N-Acetylmuramyl-tripeptide + H2O → N-Acetyl-D-glucosamine + 1,6-anhydrous-N-Acetylmuramyl-tripeptide  (cytosol)
   Genes: GNFGEFAM_00935

16. Anhydrous-N-Acetylmuramyl-tripeptide amidase
   1,6-anhydrous-N-Acetylmuramyl-tripeptide + H2O → L-alanine-D-glutamate-meso-2,6-diaminoheptanedioate + 1,6-anhydrous-N-Acetylmuramate  (cytosol)
   Genes: GNFGEFAM_01906

17. N-Acetyl-D-glucosamine(anhydrous)N-Acetylmuramyl-tetrapeptide amidase (periplasm)
   N-Acetyl-D-glucosamine(anhydrous)N-Acetylmuramyl-tetrapeptide + H2O → L-alanine-D-glutamate-meso-2,6-diaminoheptanedioate-D-alanine + N-Acetyl-D-glucosamine(anhydrous)N-Acetylmuramic acid  (periplasm)
   Genes: GNFGEFAM_00107 or GNFGEFAM_00730 or GNFGEFAM_01587 or GNFGEFAM_03506

18. Tetrapeptide L,D-carboxypeptidase (periplasm)
   L-alanine-D-glutamate-meso-2,6-diaminoheptanedioate-D-alanine + H2O → L-alanine-D-glutamate-meso-2,6-diaminoheptanedioate + D-Alanine  (periplasm)
   Genes: GNFGEFAM_02860

19. Tetrapeptide (LalaDgluMdapDala) transport via ABC system (periplasm)
   L-alanine-D-glutamate-meso-2,6-diaminoheptanedioate-D-alanine [periplasm] + ATP [cytosol] + H2O [cytosol] → L-alanine-D-glutamate-meso-2,6-diaminoheptanedioate-D-alanine [cytosol] + ADP [cytosol] + H+ [cytosol] + Phosphate [cytosol]
   Genes: GNFGEFAM_01417 or (GNFGEFAM_02711 and GNFGEFAM_02712 and GNFGEFAM_02713 and GNFGEFAM_02714) or (GNFGEFAM_02855 and GNFGEFAM_02856 and GNFGEFAM_02857 and GNFGEFAM_02858) or (GNFGEFAM_02710 and GNFGEFAM_02711 and GNFGEFAM_02712 and GNFGEFAM_02713 and GNFGEFAM_02714)

20. Tetrapeptide L,D-carboxypeptidase
   L-alanine-D-glutamate-meso-2,6-diaminoheptanedioate-D-alanine + H2O → L-alanine-D-glutamate-meso-2,6-diaminoheptanedioate + D-Alanine  (cytosol)
   Genes: GNFGEFAM_02609

21. UDP-N-acetylmuramate:L-alanyl-gamma-D-glutamyl-meso-diaminopimelate-D-alanine ligase
   L-alanine-D-glutamate-meso-2,6-diaminoheptanedioate-D-alanine + ATP + UDP-N-acetylmuramate → ADP + H+ + Phosphate + UDP-N-acetylmuramoyl-L-alanyl-D-gamma-glutamyl-meso-2,6-diaminopimelate-D-alanine  (cytosol)
   Genes: GNFGEFAM_01659

22. UDP-N-acetylmuramoyl-L-alanyl-D-gamma-glutamyl-meso-2,6-diaminopimelate-D-alanine L,D-carboxypeptidase
   H2O + UDP-N-acetylmuramoyl-L-alanyl-D-gamma-glutamyl-meso-2,6-diaminopimelate-D-alanine → D-Alanine + UDP-N-acetylmuramoyl-L-alanyl-D-gamma-glutamyl-meso-2,6-diaminopimelate  (cytosol)
   Genes: GNFGEFAM_02609

23. N-Acetyl-D-glucosamine(anhydrous)N-Acetylmuramyl-tetrapeptide L,D-carboxypeptidase (periplasmic)
   N-Acetyl-D-glucosamine(anhydrous)N-Acetylmuramyl-tetrapeptide + H2O → D-Alanine + N-Acetyl-D-glucosamine(anhydrous)N-Acetylmuramyl-tripeptide  (periplasm)
   Genes: GNFGEFAM_02860

24. GlcNAc-anhMurNAc tetrapeptide transport in via proton symport (periplasm)
   N-Acetyl-D-glucosamine(anhydrous)N-Acetylmuramyl-tetrapeptide [periplasm] + H+ [periplasm] → N-Acetyl-D-glucosamine(anhydrous)N-Acetylmuramyl-tetrapeptide [cytosol] + H+ [cytosol]
   Genes: GNFGEFAM_02149

25. N-Acetyl-D-glucosamine(anhydrous)N-Acetylmuramyl-tetrapeptide amidase
   N-Acetyl-D-glucosamine(anhydrous)N-Acetylmuramyl-tetrapeptide + H2O → L-alanine-D-glutamate-meso-2,6-diaminoheptanedioate-D-alanine + N-Acetyl-D-glucosamine(anhydrous)N-Acetylmuramic acid  (cytosol)
   Genes: GNFGEFAM_01906

26. N-Acetyl-D-glucosamine(anhydrous)N-Acetylmuramyl-tetrapeptide L,D-carboxypeptidase
   N-Acetyl-D-glucosamine(anhydrous)N-Acetylmuramyl-tetrapeptide + H2O → D-Alanine + N-Acetyl-D-glucosamine(anhydrous)N-Acetylmuramyl-tripeptide  (cytosol)
   Genes: GNFGEFAM_02609

27. N-Acetyl-D-glucosamine(anhydrous)N-Acetylmuramyl-tetrapeptide beta -1,4-N-acetylglucosaminidase
   N-Acetyl-D-glucosamine(anhydrous)N-Acetylmuramyl-tetrapeptide + H2O → N-Acetyl-D-glucosamine + 1,6-anhydrous-N-Acetylmuramyl-tetrapeptide  (cytosol)
   Genes: GNFGEFAM_00935

28. Anhydrous-N-Acetylmuramyl-tetrapeptide amidase
   1,6-anhydrous-N-Acetylmuramyl-tetrapeptide + H2O → L-alanine-D-glutamate-meso-2,6-diaminoheptanedioate-D-alanine + 1,6-anhydrous-N-Acetylmuramate  (cytosol)
   Genes: GNFGEFAM_01906

29. Anhydrous-N-Acetylmuramyl-tetrapeptide L,D-carboxypeptidase
   1,6-anhydrous-N-Acetylmuramyl-tetrapeptide + H2O → D-Alanine + 1,6-anhydrous-N-Acetylmuramyl-tripeptide  (cytosol)
   Genes: GNFGEFAM_02609

30. Murein D,D-endopeptidase (murein5px4p) (periplasm)
   H2O + Two disacharide linked murein units, pentapeptide crosslinked tetrapeptide (A2pm->D-ala) (middle of chain) → Two linked disacharide pentapeptide and tetrapeptide murein units (uncrosslinked, middle of chain)  (periplasm)
   Genes: GNFGEFAM_00485 or GNFGEFAM_01131 or GNFGEFAM_02083 or GNFGEFAM_02537 or GNFGEFAM_02749 or GNFGEFAM_02860 or GNFGEFAM_02898

31. Murein D,D-endopeptidase (murein4px4px4p) (periplasm)
   H2O + Three disacharide linked murein units (tetrapeptide crosslinked tetrapeptide (A2pm->D-ala) & tetrapeptide corsslinked tetrapeptide (A2pm->D-ala)) (middle of chain) → Three disacharide linked murein units (tetrapeptide crosslinked tetrapeptide (A2pm->D-ala), one uncrosslinked tetrapaptide) (middle of chain)  (periplasm)
   Genes: GNFGEFAM_00485 or GNFGEFAM_01131 or GNFGEFAM_02083 or GNFGEFAM_02537 or GNFGEFAM_02749 or GNFGEFAM_02860 or GNFGEFAM_02898

32. Murein lytic transglycosylase (murein4px4p4p) (periplasm)
   Three disacharide linked murein units (tetrapeptide crosslinked tetrapeptide (A2pm->D-ala), one uncrosslinked tetrapaptide) (middle of chain) → N-Acetyl-D-glucosamine(anhydrous)N-Acetylmuramyl-tetrapeptide + Two disacharide linked murein units, tetrapeptide corsslinked tetrapeptide (A2pm->D-ala) (middle of chain)  (periplasm)
   Genes: GNFGEFAM_00011 or GNFGEFAM_00103 or GNFGEFAM_00221 or GNFGEFAM_00925 or GNFGEFAM_01797 or GNFGEFAM_02000 or GNFGEFAM_02610 or GNFGEFAM_03417

33. Murein D,D-endopeptidase (murein4px4p) (periplasm)
   H2O + Two disacharide linked murein units, tetrapeptide corsslinked tetrapeptide (A2pm->D-ala) (middle of chain) → Two linked disacharide tetrapeptide murein units (uncrosslinked, middle of chain)  (periplasm)
   Genes: GNFGEFAM_00485 or GNFGEFAM_01131 or GNFGEFAM_02083 or GNFGEFAM_02537 or GNFGEFAM_02749 or GNFGEFAM_02860 or GNFGEFAM_02898

34. Murein lytic transglycosylase (murein4p4p) (periplasm)
   Two linked disacharide tetrapeptide murein units (uncrosslinked, middle of chain) → 2 N-Acetyl-D-glucosamine(anhydrous)N-Acetylmuramyl-tetrapeptide  (periplasm)
   Genes: GNFGEFAM_00011 or GNFGEFAM_00103 or GNFGEFAM_00221 or GNFGEFAM_00925 or GNFGEFAM_01797 or GNFGEFAM_02000 or GNFGEFAM_02610 or GNFGEFAM_03417

35. Murein L,D-endopeptidase (murein3px3p) (periplasm)
   H2O + Two disacharide linked murein units, tripeptide crosslinked tripeptide (A2pm->A2pm) (middle of chain) → Two linked disacharide tripeptide murein units (uncrosslinked, middle of chain)  (periplasm)
   Genes: GNFGEFAM_00050 or GNFGEFAM_00162 or GNFGEFAM_00999 or GNFGEFAM_02749 or GNFGEFAM_03040 or GNFGEFAM_03484

36. Murein lytic transglycosylase (murein3p3p) (periplasm)
   Two linked disacharide tripeptide murein units (uncrosslinked, middle of chain) → 2 N-Acetyl-D-glucosamine(anhydrous)N-Acetylmuramyl-tripeptide  (periplasm)
   Genes: GNFGEFAM_00011 or GNFGEFAM_00103 or GNFGEFAM_00221 or GNFGEFAM_00925 or GNFGEFAM_01797 or GNFGEFAM_02000 or GNFGEFAM_02610 or GNFGEFAM_03417

37. Murein L,D-endopeptidase (murein5px3p) (periplasm)
   H2O + Two disacharide linked murein units, pentapeptide corsslinked tripeptide (A2pm->A2pm) (middle of chain) → Two linked disacharide pentapeptide and tripeptide murein units (uncrosslinked, middle of chain)  (periplasm)
   Genes: GNFGEFAM_00050 or GNFGEFAM_00162 or GNFGEFAM_00999 or GNFGEFAM_02749 or GNFGEFAM_03040 or GNFGEFAM_03484

Subsystem: Murein Recycling